AGORA2 Ureaplasma urealyticum 2608: Folate metabolism
Organism: Ureaplasma urealyticum 2608
9 reactions and 8 genes.

reaction | equation | compartment | EC | gene rule | PMID
5-Formyltetrahydrofolate:L-glutamate N-formiminotransferase | 5-formyltetrahydrofolate(2-) + L-glutamate ⇌ proton + N-Formyl-L-glutamate + 5,6,7,8-Tetrahydrofolate | cytosol | - | US3_RS0103235 or WP_004025631.1 | -
Dihydrofolate Reductase | 7,8-Dihydrofolate + proton + Nicotinamide adenine dinucleotide phosphate - reduced ⇌ Nicotinamide adenine dinucleotide phosphate + 5,6,7,8-Tetrahydrofolate | cytosol | 1.5.1.3 | 1161915.3.526_12.peg | -
Formate-Tetrahydrofolate Ligase | ATP + Formate + 5,6,7,8-Tetrahydrofolate → 10-Formyltetrahydrofolate + ADP + hydrogenphosphate | cytosol | 6.3.2.17 | US3_RS0101125 or WP_004025842.1 | -
Methenyltetrahydrofolate Cyclohydrolase | Water + 5,10-Methenyltetrahydrofolate ⇌ 10-Formyltetrahydrofolate + proton | cytosol | 3.5.4.9 | (US3_RS0101125 or WP_004025842.1) or (US3_RS0100445 and US3_RS0100445) | -
Glutamate formiminotransferase (EC 2.1.2.5) @ Glutamate formyltransferase | 5-Formiminotetrahydrofolate + L-glutamate ⇌ N-Formimidoyl-L-glutamate + proton + 5,6,7,8-Tetrahydrofolate | cytosol | 2.1.2.5 | WP_004025631.1 or US3_RS0103235 | -
Glycine Cleavage System | Glycine + Nicotinamide adenine dinucleotide + 5,6,7,8-Tetrahydrofolate → Carbon dioxide + 5,10-Methylenetetrahydrofolate + Nicotinamide adenine dinucleotide - reduced + Ammonium | cytosol | 2.1.2.10 | - | -
5-methyltetrahydrofolate:ferredoxin oxidoreductase | 5-Methyltetrahydrofolate + Oxidized ferredoxin ⇌ Reduced ferredoxin + proton + 5,10-Methylenetetrahydrofolate | cytosol | - | - | -
Methylenetetrahydrofolate Dehydrogenase (NADP) | 5,10-Methylenetetrahydrofolate + Nicotinamide adenine dinucleotide phosphate ⇌ 5,10-Methenyltetrahydrofolate + Nicotinamide adenine dinucleotide phosphate - reduced | cytosol | 1.5.1.5 | US3_RS0100445 and US3_RS0100445 | -
dihydrofolate reductase | 7,8-Dihydrofolate + Nicotinamide adenine dinucleotide phosphate ⇌ Folate + Nicotinamide adenine dinucleotide phosphate - reduced | cytosol | 1.5.1.3 | US3_RS0102850 or WP_004025610.1 | -

Genes: US3_RS0103235, WP_004025631.1, US3_RS0102850, WP_004025610.1, 1161915.3.526_12.peg, US3_RS0101125, WP_004025842.1, US3_RS0100445